N-Glycan biosynthesis in Chlamydomonas reinhardtii
Subsystem of all_models_refined (auz107/DS_Lab), a genome-scale metabolic model of Chlamydomonas reinhardtii. It holds 26 reactions and 17 genes.

1. chitobiosyldiphosphodolichol beta-mannosyltransferase
   PP-Dol(-a1)GlcNAc(4-b1)GlcNAc + GDP-D-mannose => PP-Dol(-a1)GlcNAc(4-b1)GlcNAc(4-b1)Man + GDP + H+  (cytosol)
   Genes: CRv4_Au5.s12.g3402.t1

2. alpha-1,3-mannosyltransferase (doldpglcnacglcnacmanman)
   PP-Dol(-a1)GlcNAc(4-b1)GlcNAc(4-b1)Man + GDP-D-mannose => PP-Dol(-a1)GlcNAc(4-b1)GlcNAc(4-b1)Man(3-a1)Man + GDP + H+  (cytosol)
   Genes: CRv4_Au5.s14.g5384.t1

3. alpha-1,6-mannosyltransferase (doldpglcnacglcnacman(man)man)
   PP-Dol(-a1)GlcNAc(4-b1)GlcNAc(4-b1)Man(3-a1)Man + GDP-D-mannose => PP-Dol(-a1)GlcNAc(4-b1)GlcNAc(4-b1)Man[(6-a1)Man](3-a1)Man + GDP + H+  (cytosol)
   Genes: CRv4_Au5.s14.g5384.t1

4. alpha-1,2-mannosyltransferase (doldpglcnacglcnacman(man)manman)
   PP-Dol(-a1)GlcNAc(4-b1)GlcNAc(4-b1)Man[(6-a1)Man](3-a1)Man + GDP-D-mannose => PP-Dol(-a1)GlcNAc(4-b1)GlcNAc(4-b1)Man[(6-a1)Man](3-a1)Man(2-a1)Man + GDP + H+  (cytosol)
   Genes: CRv4_Au5.s14.g5384.t1

5. alpha-1,2-mannosyltransferase (doldpglcnacglcnacman(man)manmanman)
   PP-Dol(-a1)GlcNAc(4-b1)GlcNAc(4-b1)Man[(6-a1)Man](3-a1)Man(2-a1)Man + GDP-D-mannose => PP-Dol(-a1)GlcNAc(4-b1)GlcNAc(4-b1)Man[(6-a1)Man](3-a1)Man(2-a1)Man(2-a1)Man + GDP + H+  (cytosol)
   Genes: CRv4_Au5.s14.g5384.t1

6. dolichyl-phosphate-mannose-glycolipid alpha-mannosyltransferase (doldpglcnacglcnacman(manman)manmanman)
   PP-Dol(-a1)GlcNAc(4-b1)GlcNAc(4-b1)Man[(6-a1)Man](3-a1)Man(2-a1)Man(2-a1)Man + Dolichyl phosphate D-mannose => PP-Dol(-a1)GlcNAc(4-b1)GlcNAc(4-b1)Man[(6-a1)Man(3-a1)Man](3-a1)Man(2-a1)Man(2-a1)Man + Dolichol phosphate + H+  (cytosol)

7. alpha-1,2-mannosyltransferase (doldpglcnacglcnacman(manmanman)manmanman)
   PP-Dol(-a1)GlcNAc(4-b1)GlcNAc(4-b1)Man[(6-a1)Man(3-a1)Man](3-a1)Man(2-a1)Man(2-a1)Man + Dolichyl phosphate D-mannose => PP-Dol(-a1)GlcNAc(4-b1)GlcNAc(4-b1)Man[(6-a1)Man(3-a1)Man(2-a1)Man](3-a1)Man(2-a1)Man(2-a1)Man + Dolichol phosphate + H+  (cytosol)
   Genes: CRv4_Au5.s14.g5384.t1

8. dolichyl-phosphate-mannose-glycolipid alpha-mannosyltransferase (doldpglcnacglcnacman(man(man)manman)manmanman)
   PP-Dol(-a1)GlcNAc(4-b1)GlcNAc(4-b1)Man[(6-a1)Man(3-a1)Man(2-a1)Man](3-a1)Man(2-a1)Man(2-a1)Man + Dolichyl phosphate D-mannose => PP-Dol(-a1)GlcNAc(4-b1)GlcNAc(4-b1)Man[(6-a1)Man[(6-a1)Man](3-a1)Man(2-a1)Man](3-a1)Man(2-a1)Man(2-a1)Man + Dolichol phosphate + H+  (cytosol)

9. alpha-1,2-mannosyltransferase (doldpglcnacglcnacman(man(manman)manman)manmanman)
   PP-Dol(-a1)GlcNAc(4-b1)GlcNAc(4-b1)Man[(6-a1)Man[(6-a1)Man](3-a1)Man(2-a1)Man](3-a1)Man(2-a1)Man(2-a1)Man + Dolichyl phosphate D-mannose => PP-Dol(-a1)GlcNAc(4-b1)GlcNAc(4-b1)Man[(6-a1)Man[(6-a1)Man(2-a1)Man](3-a1)Man(2-a1)Man](3-a1)Man(2-a1)Man(2-a1)Man + Dolichol phosphate + H+  (cytosol)
   Genes: CRv4_Au5.s14.g5384.t1

10. alpha-1,3-glucosyltransferase (doldpglcnacglcnacman(man(manman)manman)manmanmanglc)
   PP-Dol(-a1)GlcNAc(4-b1)GlcNAc(4-b1)Man[(6-a1)Man[(6-a1)Man(2-a1)Man](3-a1)Man(2-a1)Man](3-a1)Man(2-a1)Man(2-a1)Man + Dolichyl beta-D-glucosyl phosphate => PP-Dol(-a1)GlcNAc(4-b1)GlcNAc(4-b1)Man[(6-a1)Man[(6-a1)Man(2-a1)Man](3-a1)Man(2-a1)Man](3-a1)Man(2-a1)Man(2-a1)Man(3-a1)Glc + Dolichol phosphate + H+  (cytosol)

11. alpha-1,3-glucosyltransferase (doldpglcnacglcnacman(man(manman)manman)manmanmanglcglc)
   PP-Dol(-a1)GlcNAc(4-b1)GlcNAc(4-b1)Man[(6-a1)Man[(6-a1)Man(2-a1)Man](3-a1)Man(2-a1)Man](3-a1)Man(2-a1)Man(2-a1)Man(3-a1)Glc + Dolichyl beta-D-glucosyl phosphate => PP-Dol(-a1)GlcNAc(4-b1)GlcNAc(4-b1)Man[(6-a1)Man[(6-a1)Man(2-a1)Man](3-a1)Man(2-a1)Man](3-a1)Man(2-a1)Man(2-a1)Man(3-a1)Glc(3-a1)Glc + Dolichol phosphate + H+  (cytosol)

12. alpha-1,2-glucosyltransferase (doldpglcnacglcnacman(man(manman)manman)manmanmanglcglcglc)
   PP-Dol(-a1)GlcNAc(4-b1)GlcNAc(4-b1)Man[(6-a1)Man[(6-a1)Man(2-a1)Man](3-a1)Man(2-a1)Man](3-a1)Man(2-a1)Man(2-a1)Man(3-a1)Glc(3-a1)Glc + Dolichyl beta-D-glucosyl phosphate => PP-Dol(-a1)GlcNAc(4-b1)GlcNAc(4-b1)Man[(6-a1)Man[(6-a1)Man(2-a1)Man](3-a1)Man(2-a1)Man](3-a1)Man(2-a1)Man(2-a1)Man(3-a1)Glc(3-a1)Glc(2-a1)Glc + Dolichol phosphate + H+  (cytosol)

13. dolichyl-diphosphooligosaccharide-protein glycotransferase
   protein-linked asparagine residue (N-glycosylation site) + PP-Dol(-a1)GlcNAc(4-b1)GlcNAc(4-b1)Man[(6-a1)Man[(6-a1)Man(2-a1)Man](3-a1)Man(2-a1)Man](3-a1)Man(2-a1)Man(2-a1)Man(3-a1)Glc(3-a1)Glc(2-a1)Glc => Asn(-b1)GlcNAc(4-b1)GlcNAc(4-b1)Man[(6-a1)Man[(6-a1)Man(2-a1)Man](3-a1)Man(2-a1)Man](3-a1)Man(2-a1)Man(2-a1)Man(3-a1)Glc(3-a1)Glc(2-a1)Glc + Dolichyl diphosphate + 3 H+  (cytosol)
   Genes: (CRv4_Au5.s12.g3532.t1 and CRv4_Au5.s8.g14831.t1 and CRv4_Au5.s14.g5343.t1 and CRv4_Au5.s2.g9234.t1) or (CRv4_Au5.s12.g3532.t1 and CRv4_Au5.s8.g14831.t1 and CRv4_Au5.s14.g5343.t1 and CRv4_Au5.s7.g14042.t1)

14. mannosyl-oligosaccharide glucosidase (asnglcnacglcnacman(man(manman)manman)manmanmanglcglc) (glc-A)
   Asn(-b1)GlcNAc(4-b1)GlcNAc(4-b1)Man[(6-a1)Man[(6-a1)Man(2-a1)Man](3-a1)Man(2-a1)Man](3-a1)Man(2-a1)Man(2-a1)Man(3-a1)Glc(3-a1)Glc(2-a1)Glc + H2O => Asn(-b1)GlcNAc(4-b1)GlcNAc(4-b1)Man[(6-a1)Man[(6-a1)Man(2-a1)Man](3-a1)Man(2-a1)Man](3-a1)Man(2-a1)Man(2-a1)Man(3-a1)Glc(3-a1)Glc + alpha-D-glucose  (cytosol)
   Genes: CRv4_Au5.s13.g4660.t1

15. glucan 1,3-alpha-glucosidase (asnglcnacglcnacman(man(manman)manman)manmanmanglc) (glc-A)
   Asn(-b1)GlcNAc(4-b1)GlcNAc(4-b1)Man[(6-a1)Man[(6-a1)Man(2-a1)Man](3-a1)Man(2-a1)Man](3-a1)Man(2-a1)Man(2-a1)Man(3-a1)Glc(3-a1)Glc + H2O => Asn(-b1)GlcNAc(4-b1)GlcNAc(4-b1)Man[(6-a1)Man[(6-a1)Man(2-a1)Man](3-a1)Man(2-a1)Man](3-a1)Man(2-a1)Man(2-a1)Man(3-a1)Glc + alpha-D-glucose  (cytosol)
   Genes: CRv4_Au5.s3.g10955.t1

16. glucan 1,3-alpha-glucosidase (asnglcnacglcnacman(man(manman)manman)manmanman) (glc-A)
   Asn(-b1)GlcNAc(4-b1)GlcNAc(4-b1)Man[(6-a1)Man[(6-a1)Man(2-a1)Man](3-a1)Man(2-a1)Man](3-a1)Man(2-a1)Man(2-a1)Man(3-a1)Glc + H2O => Asn(-b1)GlcNAc(4-b1)GlcNAc(4-b1)Man[(6-a1)Man[(6-a1)Man(2-a1)Man](3-a1)Man(2-a1)Man](3-a1)Man(2-a1)Man(2-a1)Man + alpha-D-glucose  (cytosol)
   Genes: CRv4_Au5.s3.g10955.t1

17. mannosyl-oligosaccharide 1,2-alpha-mannosidase (asnglcnacglcnacman(man(man)man)man)
   Asn(-b1)GlcNAc(4-b1)GlcNAc(4-b1)Man[(6-a1)Man[(6-a1)Man(2-a1)Man](3-a1)Man(2-a1)Man](3-a1)Man(2-a1)Man(2-a1)Man + 4 H2O => Asn(-b1)GlcNAc(4-b1)GlcNAc(4-b1)Man[(6-a1)Man[(6-a1)Man](3-a1)Man](3-a1)Man + 4 D-Mannose  (cytosol)
   Genes: CRv4_Au5.s7.g14169.t1

18. mannosyl-oligosaccharide 1,3-1,6-alpha-mannosidase (asnglcnacglcnacman(man)man)
   Asn(-b1)GlcNAc(4-b1)GlcNAc(4-b1)Man[(6-a1)Man[(6-a1)Man](3-a1)Man](3-a1)Man + 2 H2O => Asn(-b1)GlcNAc(4-b1)GlcNAc(4-b1)Man[(6-a1)Man](3-a1)Man + 2 D-Mannose  (cytosol)
   Genes: CRv4_Au5.s10.g404.t1

19. glucan 1,3-alpha-glucosidase (asnglcnacglcnacman(man(manman)manman)manmanman) (glc-B)
   Asn(-b1)GlcNAc(4-b1)GlcNAc(4-b1)Man[(6-a1)Man[(6-a1)Man(2-a1)Man](3-a1)Man(2-a1)Man](3-a1)Man(2-a1)Man(2-a1)Man(3-a1)Glc + H2O => Asn(-b1)GlcNAc(4-b1)GlcNAc(4-b1)Man[(6-a1)Man[(6-a1)Man(2-a1)Man](3-a1)Man(2-a1)Man](3-a1)Man(2-a1)Man(2-a1)Man + beta-D-glucose  (cytosol)
   Genes: CRv4_Au5.s3.g10955.t1

20. glucan 1,3-alpha-glucosidase (asnglcnacglcnacman(man(manman)manman)manmanmanglc) (glc-B)
   Asn(-b1)GlcNAc(4-b1)GlcNAc(4-b1)Man[(6-a1)Man[(6-a1)Man(2-a1)Man](3-a1)Man(2-a1)Man](3-a1)Man(2-a1)Man(2-a1)Man(3-a1)Glc(3-a1)Glc + H2O => Asn(-b1)GlcNAc(4-b1)GlcNAc(4-b1)Man[(6-a1)Man[(6-a1)Man(2-a1)Man](3-a1)Man(2-a1)Man](3-a1)Man(2-a1)Man(2-a1)Man(3-a1)Glc + beta-D-glucose  (cytosol)
   Genes: CRv4_Au5.s3.g10955.t1

21. mannosyl-oligosaccharide glucosidase (asnglcnacglcnacman(man(manman)manman)manmanmanglcglc) (glc-B)
   Asn(-b1)GlcNAc(4-b1)GlcNAc(4-b1)Man[(6-a1)Man[(6-a1)Man(2-a1)Man](3-a1)Man(2-a1)Man](3-a1)Man(2-a1)Man(2-a1)Man(3-a1)Glc(3-a1)Glc(2-a1)Glc + H2O => Asn(-b1)GlcNAc(4-b1)GlcNAc(4-b1)Man[(6-a1)Man[(6-a1)Man(2-a1)Man](3-a1)Man(2-a1)Man](3-a1)Man(2-a1)Man(2-a1)Man(3-a1)Glc(3-a1)Glc + beta-D-glucose  (cytosol)
   Genes: CRv4_Au5.s13.g4660.t1

22. dolichyl-diphosphate phosphohydrolase, EC 3.6.1.43
   Dolichyl diphosphate + H2O => Dolichol phosphate + H+ + Phosphate  (cytosol)
   Genes: CRv4_Au5.s6.g13302.t1

23. dolichyl-phosphate beta-D-mannosyltransferase
   Dolichol phosphate + GDP-D-mannose => Dolichyl phosphate D-mannose + GDP  (cytosol)
   Genes: CRv4_Au5.s3.g10178.t1

24. UDP-GlcNAc:dolichyl-phosphate N-acetylglucosaminephosphotransferase
   Dolichol phosphate + 2 H+ + UDP-N-acetyl-D-glucosamine => PP-Dol(-a1)GlcNAc + UMP  (cytosol)
   Genes: CRv4_Au5.s16.g6321.t1

25. UDP-GlcNAc:dolichyl-pyrophosphoryl-GlcNAc GlcNAc transferase
   PP-Dol(-a1)GlcNAc + UDP-N-acetyl-D-glucosamine => PP-Dol(-a1)GlcNAc(4-b1)GlcNAc + H+ + UDP  (cytosol)
   Genes: CRv4_Au5.s13.g4777.t1 or CRv4_Au5.s16.g6452.t1

26. dolichyl-phosphate beta-glucosyltransferase, EC 2.4.1.117
   Dolichol phosphate + UDP-glucose => Dolichyl beta-D-glucosyl phosphate + UDP  (cytosol)
   Genes: CRv4_Au5.s16.g6119.t1